A KEGG organism pathway
Organism: Dolichospermum compactum (Prokaryotes > Bacteria > Cyanobacteriota > Dolichospermum)
The steps and any description are KEGG's general ones. This genome's genes are matched to them by orthology.
Only part of this genome's gene assignments is listed here.

[Reaction sequence 1]
1) L-Aspartate => 4-Phospho-L-aspartate. ATP + L-Aspartate <=> ADP + 4-Phospho-L-aspartate (R00480, EC 2.7.2.4). Catalysed by aspartate kinase: NIES806_41690.
2) 4-Phospho-L-aspartate => L-Aspartate 4-semialdehyde. L-Aspartate 4-semialdehyde + Orthophosphate + NADP+ <=> 4-Phospho-L-aspartate + NADPH + H+ (R02291, EC 1.2.1.11). Catalysed by aspartate-semialdehyde dehydrogenase: NIES806_13590.
3) L-Aspartate 4-semialdehyde => (2S,4S)-4-Hydroxy-2,3,4,5-tetrahydrodipicolinate. L-Aspartate 4-semialdehyde + Pyruvate <=> (2S,4S)-4-Hydroxy-2,3,4,5-tetrahydrodipicolinate + H2O (R10147, EC 4.3.3.7). Catalysed by 4-hydroxy-tetrahydrodipicolinate synthase: NIES806_13600.
4) (2S,4S)-4-Hydroxy-2,3,4,5-tetrahydrodipicolinate => 2,3,4,5-Tetrahydrodipicolinate. 2,3,4,5-Tetrahydrodipicolinate + NAD+ + H2O <=> (2S,4S)-4-Hydroxy-2,3,4,5-tetrahydrodipicolinate + NADH + H+ (R04198, EC 1.17.1.8). Catalysed by 4-hydroxy-tetrahydrodipicolinate reductase: NIES806_07670. Alternatively: 2,3,4,5-Tetrahydrodipicolinate + NADP+ + H2O <=> (2S,4S)-4-Hydroxy-2,3,4,5-tetrahydrodipicolinate + NADPH + H+ (R04199, EC 1.17.1.8). Catalysed by 4-hydroxy-tetrahydrodipicolinate reductase: NIES806_07670.
5) 2,3,4,5-Tetrahydrodipicolinate => LL-2,6-Diaminoheptanedioate. LL-2,6-Diaminoheptanedioate + 2-Oxoglutarate <=> 2,3,4,5-Tetrahydrodipicolinate + L-Glutamate + H2O (R07613, EC 2.6.1.83). Catalysed by LL-diaminopimelate aminotransferase: NIES806_00720, NIES806_14720.
6) LL-2,6-Diaminoheptanedioate <=> meso-2,6-Diaminoheptanedioate (R02735, EC 5.1.1.7). Catalysed by diaminopimelate epimerase: NIES806_20110.
7) meso-2,6-Diaminoheptanedioate => L-Lysine. meso-2,6-Diaminoheptanedioate <=> L-Lysine + CO2 (R00451, EC 4.1.1.20). Catalysed by diaminopimelate decarboxylase: NIES806_14190.

[Reaction sequence 2]
1) Glycerone phosphate <=> D-Glyceraldehyde 3-phosphate. D-Glyceraldehyde 3-phosphate <=> Glycerone phosphate (R01015, EC 5.3.1.1). Catalysed by triosephosphate isomerase (TIM): NIES806_34510.
2) D-Glyceraldehyde 3-phosphate <=> 3-Phospho-D-glyceroyl phosphate. D-Glyceraldehyde 3-phosphate + Orthophosphate + NAD+ <=> 3-Phospho-D-glyceroyl phosphate + NADH + H+ (R01061, EC 1.2.1.12, 1.2.1.59). Catalysed by glyceraldehyde 3-phosphate dehydrogenase (phosphorylating): NIES806_11020; glyceraldehyde-3-phosphate dehydrogenase (NAD(P)+) (phosphorylating): NIES806_13310. Alternatively: D-Glyceraldehyde 3-phosphate + Orthophosphate + NADP+ <=> 3-Phospho-D-glyceroyl phosphate + NADPH + H+ (R01063, EC 1.2.1.59). Catalysed by glyceraldehyde-3-phosphate dehydrogenase (NAD(P)+) (phosphorylating): NIES806_13310.
3) 3-Phospho-D-glyceroyl phosphate <=> 3-Phospho-D-glycerate. ATP + 3-Phospho-D-glycerate <=> ADP + 3-Phospho-D-glyceroyl phosphate (R01512, EC 2.7.2.3). Catalysed by phosphoglycerate kinase: NIES806_30780.
4) 3-Phospho-D-glycerate <=> 2-Phospho-D-glycerate. 2-Phospho-D-glycerate <=> 3-Phospho-D-glycerate (R01518, EC 5.4.2.12). Catalysed by 2,3-bisphosphoglycerate-independent phosphoglycerate mutase: NIES806_39860.
5) 2-Phospho-D-glycerate <=> Phosphoenolpyruvate. 2-Phospho-D-glycerate <=> Phosphoenolpyruvate + H2O (R00658, EC 4.2.1.11). Catalysed by enolase 1/2/3: NIES806_08560.
6) Phosphoenolpyruvate => Pyruvate. ATP + Pyruvate <=> ADP + Phosphoenolpyruvate (R00200, EC 2.7.1.40). Catalysed by pyruvate kinase: NIES806_11030, NIES806_16720, pykF4 (NIES806_19200).

[Reaction sequence 3]
1) Chorismate => Anthranilate. Chorismate + Ammonia <=> Anthranilate + Pyruvate + H2O (R00985, EC 4.1.3.27). Catalysed by anthranilate synthase component I: NIES806_38720; anthranilate synthase component II: NIES806_42000. Alternatively: Chorismate + L-Glutamine <=> Anthranilate + Pyruvate + L-Glutamate (R00986, EC 4.1.3.27). Catalysed by anthranilate synthase component I: NIES806_38720; anthranilate synthase component II: NIES806_42000.
2) Anthranilate => N-(5-Phospho-D-ribosyl)anthranilate. N-(5-Phospho-D-ribosyl)anthranilate + Diphosphate <=> Anthranilate + 5-Phospho-alpha-D-ribose 1-diphosphate (R01073, EC 2.4.2.18). Catalysed by anthranilate phosphoribosyltransferase: NIES806_03210.
3) N-(5-Phospho-D-ribosyl)anthranilate <=> 1-(2-Carboxyphenylamino)-1-deoxy-D-ribulose 5-phosphate (R03509, EC 5.3.1.24). Catalysed by phosphoribosylanthranilate isomerase: NIES806_40160.
4) 1-(2-Carboxyphenylamino)-1-deoxy-D-ribulose 5-phosphate => Indoleglycerol phosphate. 1-(2-Carboxyphenylamino)-1-deoxy-D-ribulose 5-phosphate <=> Indoleglycerol phosphate + CO2 + H2O (R03508, EC 4.1.1.48). Catalysed by indole-3-glycerol phosphate synthase: NIES806_20800, NIES806_22300.
5) Indoleglycerol phosphate => L-Tryptophan. L-Serine + Indoleglycerol phosphate <=> L-Tryptophan + D-Glyceraldehyde 3-phosphate + H2O (R02722, EC 4.2.1.20). Catalysed by tryptophan synthase alpha chain: NIES806_05500; tryptophan synthase beta chain: NIES806_06230.

[Reaction sequence 4]
1) L-Aspartate => 4-Phospho-L-aspartate. Reaction R00480 (NIES806_41690), as in step 1 of reaction sequence 1.
2) 4-Phospho-L-aspartate => L-Aspartate 4-semialdehyde. Reaction R02291 (NIES806_13590), as in step 2 of reaction sequence 1.
3) L-Aspartate 4-semialdehyde => L-Homoserine. L-Homoserine + NAD+ <=> L-Aspartate 4-semialdehyde + NADH + H+ (R01773, EC 1.1.1.3). Catalysed by homoserine dehydrogenase: NIES806_07440. Alternatively: L-Homoserine + NADP+ <=> L-Aspartate 4-semialdehyde + NADPH + H+ (R01775, EC 1.1.1.3). Catalysed by homoserine dehydrogenase: NIES806_07440.
4) L-Homoserine => O-Phospho-L-homoserine. ATP + L-Homoserine <=> ADP + O-Phospho-L-homoserine (R01771, EC 2.7.1.39). Catalysed by homoserine kinase: NIES806_41930.
5) O-Phospho-L-homoserine => L-Threonine. O-Phospho-L-homoserine + H2O <=> L-Threonine + Orthophosphate (R01466, EC 4.2.3.1). Catalysed by threonine synthase: NIES806_19700, NIES806_23980.

[Reaction sequence 5]
1) L-Glutamate => N-Acetyl-L-glutamate. Acetyl-CoA + L-Glutamate <=> CoA + N-Acetyl-L-glutamate (R00259, EC 2.3.1.1). Catalysed by glutamate N-acetyltransferase / amino-acid N-acetyltransferase: NIES806_27140.
2) N-Acetyl-L-glutamate => N-Acetyl-L-glutamate 5-phosphate. ATP + N-Acetyl-L-glutamate <=> ADP + N-Acetyl-L-glutamate 5-phosphate (R02649, EC 2.7.2.8). Catalysed by acetylglutamate kinase: NIES806_06720.
3) N-Acetyl-L-glutamate 5-phosphate => N-Acetyl-L-glutamate 5-semialdehyde. N-Acetyl-L-glutamate 5-semialdehyde + Orthophosphate + NADP+ <=> N-Acetyl-L-glutamate 5-phosphate + NADPH + H+ (R03443, EC 1.2.1.38). Catalysed by N-acetyl-gamma-glutamyl-phosphate reductase: NIES806_08570.
4) N-Acetyl-L-glutamate 5-semialdehyde => N-Acetylornithine. N-Acetylornithine + 2-Oxoglutarate <=> N-Acetyl-L-glutamate 5-semialdehyde + L-Glutamate (R02283, EC 2.6.1.11). Catalysed by acetylornithine/N-succinyldiaminopimelate aminotransferase: NIES806_25970.
5) N-Acetylornithine => L-Ornithine. N-Acetylornithine + L-Glutamate <=> L-Ornithine + N-Acetyl-L-glutamate (R02282, EC 2.3.1.35). Catalysed by glutamate N-acetyltransferase / amino-acid N-acetyltransferase: NIES806_27140.

[Reaction sequence 6]
1) D-Fructose 6-phosphate + D-Glyceraldehyde 3-phosphate <=> D-Erythrose 4-phosphate + D-Xylulose 5-phosphate (R01067, EC 2.2.1.1). Catalysed by transketolase: NIES806_24550, NIES806_24560, NIES806_29310.
2) D-Erythrose 4-phosphate + D-Fructose 6-phosphate <=> Sedoheptulose 7-phosphate + D-Glyceraldehyde 3-phosphate. Sedoheptulose 7-phosphate + D-Glyceraldehyde 3-phosphate <=> D-Erythrose 4-phosphate + D-Fructose 6-phosphate (R08575, EC 2.2.1.2). Catalysed by transaldolase: NIES806_11040, NIES806_13700.
3) Sedoheptulose 7-phosphate + D-Glyceraldehyde 3-phosphate <=> D-Ribose 5-phosphate + D-Xylulose 5-phosphate (R01641, EC 2.2.1.1). Catalysed by transketolase: NIES806_24550, NIES806_24560, NIES806_29310.
4) D-Xylulose 5-phosphate <=> D-Ribulose 5-phosphate. D-Ribulose 5-phosphate <=> D-Xylulose 5-phosphate (R01529, EC 5.1.3.1). Catalysed by ribulose-phosphate 3-epimerase: NIES806_44530.
5) D-Ribulose 5-phosphate <=> D-Ribose 5-phosphate. D-Ribose 5-phosphate <=> D-Ribulose 5-phosphate (R01056, EC 5.3.1.6). Catalysed by ribose 5-phosphate isomerase A: NIES806_35120.

[Reaction sequence 7]
1) Oxaloacetate + Acetyl-CoA => Citrate. Citrate + CoA <=> Acetyl-CoA + H2O + Oxaloacetate (R00351, EC 2.3.3.5). Catalysed by 2-methylcitrate synthase: NIES806_42220.
2) Citrate => Isocitrate. Citrate <=> cis-Aconitate + H2O (R01325, EC 4.2.1.3). Catalysed by aconitate hydratase 2 / 2-methylisocitrate dehydratase: NIES806_06660. Then: Isocitrate <=> cis-Aconitate + H2O (R01900, EC 4.2.1.3). Catalysed by aconitate hydratase 2 / 2-methylisocitrate dehydratase: NIES806_06660. Alternatively: Citrate <=> Isocitrate (R01324, EC 4.2.1.3). Catalysed by aconitate hydratase 2 / 2-methylisocitrate dehydratase: NIES806_06660.
3) Isocitrate => 2-Oxoglutarate. Isocitrate + NADP+ <=> Oxalosuccinate + NADPH + H+ (R01899, EC 1.1.1.42). Catalysed by isocitrate dehydrogenase: icd (NIES806_46780). Then: Oxalosuccinate <=> 2-Oxoglutarate + CO2 (R00268, EC 1.1.1.42). Catalysed by isocitrate dehydrogenase: icd. Alternatively: Isocitrate + NADP+ <=> 2-Oxoglutarate + CO2 + NADPH + H+ (R00267, EC 1.1.1.42). Catalysed by isocitrate dehydrogenase: icd.

[Reaction sequence 8]
1) L-Glutamate => L-Glutamyl 5-phosphate. ATP + L-Glutamate <=> ADP + L-Glutamyl 5-phosphate (R00239, EC 2.7.2.11). Catalysed by glutamate 5-kinase: NIES806_07690.
2) L-Glutamyl 5-phosphate => L-Glutamate 5-semialdehyde. L-Glutamate 5-semialdehyde + Orthophosphate + NADP+ <=> L-Glutamyl 5-phosphate + NADPH + H+ (R03313, EC 1.2.1.41). Catalysed by glutamate-5-semialdehyde dehydrogenase: NIES806_31600, NIES806_35640.
3) L-Glutamate 5-semialdehyde => (S)-1-Pyrroline-5-carboxylate. L-Glutamate 5-semialdehyde <=> (S)-1-Pyrroline-5-carboxylate + H2O (R03314). Non-enzymatic.
4) (S)-1-Pyrroline-5-carboxylate => L-Proline. L-Proline + NADP+ <=> (S)-1-Pyrroline-5-carboxylate + NADPH + H+ (R01251, EC 1.5.1.2). Catalysed by pyrroline-5-carboxylate reductase: NIES806_36150.

[Reaction sequence 9]
1) Carbamoyl phosphate + L-Ornithine => L-Citrulline. Carbamoyl phosphate + L-Ornithine <=> Orthophosphate + L-Citrulline (R01398, EC 2.1.3.3). Catalysed by ornithine carbamoyltransferase: NIES806_37330.
2) L-Citrulline + L-Aspartate => N-(L-Arginino)succinate. ATP + L-Citrulline + L-Aspartate <=> AMP + Diphosphate + N-(L-Arginino)succinate (R01954, EC 6.3.4.5). Catalysed by argininosuccinate synthase: NIES806_32520.
3) N-(L-Arginino)succinate => L-Arginine + Fumarate. N-(L-Arginino)succinate <=> Fumarate + L-Arginine (R01086, EC 4.3.2.1). Catalysed by argininosuccinate lyase: NIES806_26870.

[Reaction sequence 10]
1) L-Serine => O-Acetyl-L-serine. L-Serine + Acetyl-CoA <=> O-Acetyl-L-serine + CoA (R00586, EC 2.3.1.30). Catalysed by serine O-acetyltransferase: NIES806_06830, NIES806_12840.
2) O-Acetyl-L-serine + Hydrogen sulfide => L-Cysteine. O-Acetyl-L-serine + Hydrogen sulfide <=> L-Cysteine + Acetate (R00897, EC 2.5.1.47). Catalysed by cysteine synthase: NIES806_06490, NIES806_11900, NIES806_22110.

[Reaction sequence 11 (genes listed for only part of it)]
1) Pyruvate => (S)-2-Acetolactate. (S)-2-Acetolactate + CO2 <=> 2 Pyruvate (R00226, EC 2.2.1.6). Catalysed by acetolactate synthase I/II/III large subunit: NIES806_00930, NIES806_16400; acetolactate synthase I/III small subunit: NIES806_29850.
2) (S)-2-Acetolactate <=> 3-Hydroxy-3-methyl-2-oxobutanoic acid (R05071, EC 1.1.1.86). Catalysed by ketol-acid reductoisomerase: NIES806_01090.
3) 3-Hydroxy-3-methyl-2-oxobutanoic acid => (R)-2,3-Dihydroxy-3-methylbutanoate. (R)-2,3-Dihydroxy-3-methylbutanoate + NADP+ <=> 3-Hydroxy-3-methyl-2-oxobutanoic acid + NADPH + H+ (R04440, EC 1.1.1.86). Catalysed by ketol-acid reductoisomerase: NIES806_01090.
* Alternative to steps 2-3: (S)-2-Acetolactate => (R)-2,3-Dihydroxy-3-methylbutanoate. (R)-2,3-Dihydroxy-3-methylbutanoate + NADP+ <=> (S)-2-Acetolactate + NADPH + H+ (R04439, EC 1.1.1.86). Catalysed by ketol-acid reductoisomerase: NIES806_01090.
4) (R)-2,3-Dihydroxy-3-methylbutanoate => 3-Methyl-2-oxobutanoic acid. (R)-2,3-Dihydroxy-3-methylbutanoate <=> 3-Methyl-2-oxobutanoic acid + H2O (R04441, EC 4.2.1.9). Catalysed by dihydroxy-acid dehydratase: NIES806_03350.
5) 3-Methyl-2-oxobutanoic acid <=> L-Valine. Reaction R01214.
6) New starting compound: 2-Oxobutanoate => (S)-2-Aceto-2-hydroxybutanoate. Pyruvate + 2-Oxobutanoate <=> (S)-2-Aceto-2-hydroxybutanoate + CO2 (R08648, EC 2.2.1.6). Catalysed by acetolactate synthase I/II/III large subunit: NIES806_00930, NIES806_16400; acetolactate synthase I/III small subunit: NIES806_29850.
7) (S)-2-Aceto-2-hydroxybutanoate <=> (R)-3-Hydroxy-3-methyl-2-oxopentanoate (R05069, EC 1.1.1.86). Catalysed by ketol-acid reductoisomerase: NIES806_01090.
8) (R)-3-Hydroxy-3-methyl-2-oxopentanoate => (R)-2,3-Dihydroxy-3-methylpentanoate. (R)-2,3-Dihydroxy-3-methylpentanoate + NADP+ <=> (R)-3-Hydroxy-3-methyl-2-oxopentanoate + NADPH + H+ (R05068, EC 1.1.1.86). Catalysed by ketol-acid reductoisomerase: NIES806_01090.
9) (R)-2,3-Dihydroxy-3-methylpentanoate => (S)-3-Methyl-2-oxopentanoic acid. (R)-2,3-Dihydroxy-3-methylpentanoate <=> (S)-3-Methyl-2-oxopentanoic acid + H2O (R05070, EC 4.2.1.9). Catalysed by dihydroxy-acid dehydratase: NIES806_03350.
10) (S)-3-Methyl-2-oxopentanoic acid <=> L-Isoleucine. Reaction R02199.

[Reaction sequence 12 (genes listed for only part of it)]
1) 5-Phospho-alpha-D-ribose 1-diphosphate => 1-(5-Phospho-D-ribosyl)-ATP. 1-(5-Phospho-D-ribosyl)-ATP + Diphosphate <=> ATP + 5-Phospho-alpha-D-ribose 1-diphosphate (R01071, EC 2.4.2.17). Catalysed by ATP phosphoribosyltransferase: NIES806_07900; ATP phosphoribosyltransferase regulatory subunit: hisZ (NIES806_20660).
2) 1-(5-Phospho-D-ribosyl)-ATP => Phosphoribosyl-AMP. 1-(5-Phospho-D-ribosyl)-ATP + H2O <=> Phosphoribosyl-AMP + Diphosphate (R04035, EC 3.6.1.31). Catalysed by phosphoribosyl-AMP cyclohydrolase / phosphoribosyl-ATP pyrophosphohydrolase: NIES806_06510.
3) Phosphoribosyl-AMP => 5-(5-Phospho-D-ribosylaminoformimino)-1-(5-phosphoribosyl)-imidazole-4-carboxamide. Phosphoribosyl-AMP + H2O <=> 5-(5-Phospho-D-ribosylaminoformimino)-1-(5-phosphoribosyl)-imidazole-4-carboxamide (R04037, EC 3.5.4.19). Catalysed by phosphoribosyl-AMP cyclohydrolase: NIES806_05290; phosphoribosyl-AMP cyclohydrolase / phosphoribosyl-ATP pyrophosphohydrolase: NIES806_06510.
4) 5-(5-Phospho-D-ribosylaminoformimino)-1-(5-phosphoribosyl)-imidazole-4-carboxamide <=> N-(5'-Phospho-D-1'-ribulosylformimino)-5-amino-1-(5''-phospho-D-ribosyl)-4-imidazolecarboxamide (R04640, EC 5.3.1.16). Catalysed by phosphoribosylformimino-5-aminoimidazole carboxamide ribotide isomerase: NIES806_13830.
5) N-(5'-Phospho-D-1'-ribulosylformimino)-5-amino-1-(5''-phospho-D-ribosyl)-4-imidazolecarboxamide => D-erythro-1-(Imidazol-4-yl)glycerol 3-phosphate. N-(5'-Phospho-D-1'-ribulosylformimino)-5-amino-1-(5''-phospho-D-ribosyl)-4-imidazolecarboxamide + L-Glutamine <=> D-erythro-1-(Imidazol-4-yl)glycerol 3-phosphate + 1-(5'-Phosphoribosyl)-5-amino-4-imidazolecarboxamide + L-Glutamate (R04558, EC 4.3.2.10). Catalysed by imidazole glycerol-phosphate synthase subunit HisF: NIES806_32360; imidazole glycerol-phosphate synthase subunit HisH: hisH (NIES806_33120).
6) D-erythro-1-(Imidazol-4-yl)glycerol 3-phosphate => 3-(Imidazol-4-yl)-2-oxopropyl phosphate. D-erythro-1-(Imidazol-4-yl)glycerol 3-phosphate <=> 3-(Imidazol-4-yl)-2-oxopropyl phosphate + H2O (R03457, EC 4.2.1.19). Catalysed by imidazoleglycerol-phosphate dehydratase: NIES806_34460.
7) 3-(Imidazol-4-yl)-2-oxopropyl phosphate => L-Histidinol phosphate. L-Histidinol phosphate + 2-Oxoglutarate <=> 3-(Imidazol-4-yl)-2-oxopropyl phosphate + L-Glutamate (R03243, EC 2.6.1.9). Catalysed by histidinol-phosphate aminotransferase: NIES806_18490.
8) L-Histidinol phosphate => L-Histidinol. Reaction R03013.
9) L-Histidinol => L-Histidinal. L-Histidinol + NAD+ <=> L-Histidinal + NADH + H+ (R03012, EC 1.1.1.23). Catalysed by histidinol dehydrogenase: NIES806_19560.
10) L-Histidinal => L-Histidine. L-Histidinal + H2O + NAD+ <=> L-Histidine + NADH + H+ (R01163, EC 1.1.1.23). Catalysed by histidinol dehydrogenase: NIES806_19560.

[Reaction sequence 13 (genes listed for only part of it)]
1) L-Aspartate => 4-Phospho-L-aspartate. Reaction R00480 (NIES806_41690), as in step 1 of reaction sequence 1.
2) 4-Phospho-L-aspartate => L-Aspartate 4-semialdehyde. Reaction R02291 (NIES806_13590), as in step 2 of reaction sequence 1.
3) L-Aspartate 4-semialdehyde => L-Homoserine. Reaction R01773 (NIES806_07440), as in step 3 of reaction sequence 4. Alternatively: Reaction R01775 (NIES806_07440), as in step 3 of reaction sequence 4.
4) L-Homoserine => O-Succinyl-L-homoserine. Succinyl-CoA + L-Homoserine <=> CoA + O-Succinyl-L-homoserine (R01777, EC 2.3.1.46). Catalysed by homoserine O-acetyltransferase/O-succinyltransferase: NIES806_43570.
5) O-Succinyl-L-homoserine => L-Cystathionine. Reaction R03260.
6) From the product of step 3: L-Homoserine => O-Phospho-L-homoserine. Reaction R01771 (NIES806_41930), as in step 4 of reaction sequence 4.
7) O-Phospho-L-homoserine => L-Cystathionine. Reaction R13363.
8) L-Cystathionine => L-Homocysteine. Reaction R01286.
9) L-Homocysteine => L-Methionine. 5-Methyltetrahydrofolate + L-Homocysteine <=> Tetrahydrofolate + L-Methionine (R00946, EC 2.1.1.13). Catalysed by 5-methyltetrahydrofolate--homocysteine methyltransferase: NIES806_13710.

[Reaction sequence 14 (genes listed for only part of it)]
1) Phosphoenolpyruvate + D-Erythrose 4-phosphate => 2-Dehydro-3-deoxy-D-arabino-heptonate 7-phosphate. Phosphoenolpyruvate + D-Erythrose 4-phosphate + H2O <=> 2-Dehydro-3-deoxy-D-arabino-heptonate 7-phosphate + Orthophosphate (R01826, EC 2.5.1.54). Catalysed by 3-deoxy-7-phosphoheptulonate synthase: NIES806_09840; 3-deoxy-7-phosphoheptulonate synthase: NIES806_23810.
2) 2-Dehydro-3-deoxy-D-arabino-heptonate 7-phosphate => 3-Dehydroquinate. 2-Dehydro-3-deoxy-D-arabino-heptonate 7-phosphate <=> 3-Dehydroquinate + Orthophosphate (R03083, EC 4.2.3.4). Catalysed by 3-dehydroquinate synthase: NIES806_46720.
3) 3-Dehydroquinate => 3-Dehydroshikimate. 3-Dehydroquinate <=> 3-Dehydroshikimate + H2O (R03084, EC 4.2.1.10). Catalysed by 3-dehydroquinate dehydratase II: NIES806_03980.
4) 3-Dehydroshikimate => Shikimate. Reaction R02413.
5) Shikimate => Shikimate 3-phosphate. ATP + Shikimate <=> ADP + Shikimate 3-phosphate (R02412, EC 2.7.1.71). Catalysed by shikimate kinase: NIES806_24220.
6) Shikimate 3-phosphate => 5-O-(1-Carboxyvinyl)-3-phosphoshikimate. Phosphoenolpyruvate + Shikimate 3-phosphate <=> Orthophosphate + 5-O-(1-Carboxyvinyl)-3-phosphoshikimate (R03460, EC 2.5.1.19). Catalysed by 3-phosphoshikimate 1-carboxyvinyltransferase: NIES806_07770.
7) 5-O-(1-Carboxyvinyl)-3-phosphoshikimate => Chorismate. 5-O-(1-Carboxyvinyl)-3-phosphoshikimate <=> Chorismate + Orthophosphate (R01714, EC 4.2.3.5). Catalysed by chorismate synthase: NIES806_20910.

[Reaction sequence 15]
1) Chorismate <=> Prephenate (R01715, EC 5.4.99.5). Catalysed by chorismate mutase: NIES806_36490.
2) Prephenate => Phenylpyruvate. Prephenate <=> Phenylpyruvate + H2O + CO2 (R01373, EC 4.2.1.51). Catalysed by prephenate dehydratase: NIES806_46210.
3) Phenylpyruvate => L-Phenylalanine. L-Phenylalanine + 2-Oxoglutarate <=> Phenylpyruvate + L-Glutamate (R00694, EC 2.6.1.1, 2.6.1.9). Catalysed by aspartate aminotransferase: NIES806_00970; histidinol-phosphate aminotransferase: NIES806_18490.

[Reaction sequence 16 (genes listed for only part of it)]
1) Pyruvate => (R)-2-Methylmalate. Reaction R07399.
2) (R)-2-Methylmalate => 2-Methylmaleate. (R)-2-Methylmalate <=> 2-Methylmaleate + H2O (R03896, EC 4.2.1.35). Catalysed by 3-isopropylmalate/(R)-2-methylmalate dehydratase large subunit: NIES806_37880; 3-isopropylmalate/(R)-2-methylmalate dehydratase small subunit: NIES806_37870.
3) 2-Methylmaleate => D-erythro-3-Methylmalate. 2-Methylmaleate + H2O <=> D-erythro-3-Methylmalate (R03898, EC 4.2.1.35). Catalysed by 3-isopropylmalate/(R)-2-methylmalate dehydratase large subunit: NIES806_37880; 3-isopropylmalate/(R)-2-methylmalate dehydratase small subunit: NIES806_37870.
4) D-erythro-3-Methylmalate => 2-Oxobutanoate. 2-Oxobutanoate + CO2 + NADH + H+ <=> D-erythro-3-Methylmalate + NAD+ (R00994, EC 1.1.1.85). Catalysed by 3-isopropylmalate dehydrogenase: NIES806_36010.

[Reaction sequence 17 (genes listed for only part of it)]
1) D-Ribulose 5-phosphate + Formaldehyde <=> D-arabino-Hex-3-ulose 6-phosphate. Reaction R05338.
2) D-arabino-Hex-3-ulose 6-phosphate <=> D-Fructose 6-phosphate. Reaction R05339.
3) D-Fructose 6-phosphate <=> D-Fructose 1,6-bisphosphate. ATP + D-Fructose 6-phosphate <=> ADP + D-Fructose 1,6-bisphosphate (R00756, EC 2.7.1.11). Catalysed by ATP-dependent phosphofructokinase / diphosphate-dependent phosphofructokinase: pfkA (NIES806_24820).
4) D-Fructose 1,6-bisphosphate <=> D-Glyceraldehyde 3-phosphate. D-Fructose 1,6-bisphosphate <=> Glycerone phosphate + D-Glyceraldehyde 3-phosphate (R01068, EC 4.1.2.13). Catalysed by fructose-bisphosphate aldolase, class II: NIES806_05900.

[Further reactions]
* N-Succinyl-2-L-amino-6-oxoheptanedioate => N-Succinyl-LL-2,6-diaminoheptanedioate. N-Succinyl-LL-2,6-diaminoheptanedioate + 2-Oxoglutarate <=> N-Succinyl-2-L-amino-6-oxoheptanedioate + L-Glutamate (R04475, EC 2.6.1.17). Catalysed by acetylornithine/N-succinyldiaminopimelate aminotransferase: NIES806_25970.
* L-Threonine => 2-Oxobutanoate. L-Threonine <=> 2-Oxobutanoate + Ammonia (R00996, EC 4.3.1.19). Catalysed by threonine dehydratase: NIES806_34730.
* L-Methionine => S-Adenosyl-L-methionine. Orthophosphate + Diphosphate + S-Adenosyl-L-methionine <=> ATP + L-Methionine + H2O (R00177, EC 2.5.1.6). Catalysed by S-adenosylmethionine synthetase: NIES806_07320.
* 3-Phospho-D-glycerate <=> 3-Phosphonooxypyruvate. 3-Phospho-D-glycerate + NAD+ <=> 3-Phosphonooxypyruvate + NADH + H+ (R01513, EC 1.1.1.95). Catalysed by D-3-phosphoglycerate dehydrogenase / 2-oxoglutarate reductase: NIES806_19650.
* 3-(4-Hydroxyphenyl)pyruvate => L-Tyrosine. L-Tyrosine + 2-Oxoglutarate <=> 3-(4-Hydroxyphenyl)pyruvate + L-Glutamate (R00734, EC 2.6.1.1, 2.6.1.9). Catalysed by aspartate aminotransferase: NIES806_00970; histidinol-phosphate aminotransferase: NIES806_18490.
* L-Arogenate => L-Phenylalanine. L-Arogenate <=> L-Phenylalanine + H2O + CO2 (R00691, EC 4.2.1.51). Catalysed by prephenate dehydratase: NIES806_46210.
* D-Ribose 5-phosphate => 5-Phospho-alpha-D-ribose 1-diphosphate. ATP + D-Ribose 5-phosphate <=> AMP + 5-Phospho-alpha-D-ribose 1-diphosphate (R01049, EC 2.7.6.1). Catalysed by ribose-phosphate pyrophosphokinase: NIES806_12590, NIES806_22460.
* 3-Methyl-2-oxobutanoic acid => alpha-Isopropylmalate. alpha-Isopropylmalate + CoA <=> Acetyl-CoA + 3-Methyl-2-oxobutanoic acid + H2O (R01213, EC 2.3.3.13). Catalysed by 2-isopropylmalate synthase: NIES806_06380, NIES806_15140.
* alpha-Isopropylmalate => (2R,3S)-3-Isopropylmalate. (2R,3S)-3-Isopropylmalate <=> alpha-Isopropylmalate (R10170, EC 4.2.1.33). Catalysed by 3-isopropylmalate/(R)-2-methylmalate dehydratase large subunit: NIES806_37880; 3-isopropylmalate/(R)-2-methylmalate dehydratase small subunit: NIES806_37870.
* (2R,3S)-3-Isopropylmalate => 4-Methyl-2-oxopentanoate. (2R,3S)-3-Isopropylmalate + NAD+ <=> 4-Methyl-2-oxopentanoate + CO2 + NADH + H+ (R10052, EC 1.1.1.85). Catalysed by 3-isopropylmalate dehydrogenase: NIES806_36010.
* L-Aspartate <=> Oxaloacetate. L-Aspartate + 2-Oxoglutarate <=> Oxaloacetate + L-Glutamate (R00355, EC 2.6.1.1). Catalysed by aspartate aminotransferase: NIES806_00970.
* L-Aspartate => L-Asparagine. ATP + L-Aspartate + L-Glutamine + H2O <=> AMP + Diphosphate + L-Asparagine + L-Glutamate (R00578, EC 6.3.5.4). Catalysed by asparagine synthase (glutamine-hydrolysing): NIES806_29760, NIES806_40800.
* L-Glutamate => L-Glutamine. ATP + L-Glutamate + Ammonia <=> ADP + Orthophosphate + L-Glutamine (R00253, EC 6.3.1.2). Catalysed by glutamine synthetase: NIES806_37570.
* Glycine <=> L-Serine. 5,10-Methylenetetrahydrofolate + Glycine + H2O <=> Tetrahydrofolate + L-Serine (R00945, EC 2.1.2.1). Catalysed by glycine hydroxymethyltransferase: NIES806_45400.
* L-Serine => Pyruvate. L-Serine <=> Pyruvate + Ammonia (R00220, EC 4.3.1.19). Catalysed by threonine dehydratase: NIES806_34730.
* (S)-1-Pyrroline-5-carboxylate => L-Proline. L-Proline + NAD+ <=> (S)-1-Pyrroline-5-carboxylate + NADH + H+ (R01248, EC 1.5.1.2). Catalysed by pyrroline-5-carboxylate reductase: NIES806_36150.
* O-Phospho-L-serine => L-Cysteine. O-Phospho-L-serine + Hydrogen sulfide <=> L-Cysteine + Orthophosphate (R07274, EC 2.5.1.47). Catalysed by cysteine synthase: NIES806_06490, NIES806_11900, NIES806_22110.
* L-Histidinol => L-Histidine. L-Histidinol + 2 NAD+ + H2O <=> L-Histidine + 2 NADH + 2 H+ (R01158, EC 1.1.1.23). Catalysed by histidinol dehydrogenase: NIES806_19560.

The pathway described above: Biosynthesis of amino acids - Dolichospermum compactum
KEGG pathway dcm01230
Class: Pathway map

[Modules complete in this genome]
* Lysine biosynthesis, DAP aminotransferase pathway, aspartate => lysine (M00527)
* Cysteine biosynthesis, serine => cysteine (M00021)
* Tryptophan biosynthesis, chorismate => tryptophan (M00023)
* Ornithine biosynthesis, glutamate => ornithine (M00028)
* Citrate cycle, first carbon oxidation, oxaloacetate => 2-oxoglutarate (M00010)
* Glycolysis, core module involving three-carbon compounds (M00002)
* PRPP biosynthesis, ribose-5P => PRPP (M00005)
* Pentose phosphate pathway, non-oxidative phase, fructose-6P => ribose-5P (M00007)
* Proline biosynthesis, glutamate => proline (M00015)
* Threonine biosynthesis, aspartate => homoserine => threonine (M00018)
* Leucine biosynthesis, 2-oxoisovalerate => 2-oxoisocaproate (M00432)
* Arginine biosynthesis, ornithine => arginine (M00844)
